One subsystem of Faecimonas_intestinavium_corn_gapFilled_adapted (ParkinsonLab/Chicken_microbiome), a genome-scale metabolic model of an organism or community that the file does not name: 5 reactions and 5 genes.

1. ATP:acetate phosphotransferase, EC 2.7.2.1
   ATP + Acetate ⇌ ADP + Acetylphosphate  (cytosol)
   Genes: k141_452_8037_6868 or k141_452_11753_10572
   KEGG R00315; MetaNetX MNXR95269

2. Formate:tetrahydrofolate ligase (ADP-forming), EC 6.3.4.3
   ATP + Formate + Tetrahydrofolate → Phosphate + ADP + 10-Formyltetrahydrofolate  (cytosol)
   Genes: k141_698_15919_14309
   KEGG R00943; MetaNetX MNXR99672

3. 5,10-Methenyltetrahydrofolate 5-hydrolase(decyclizing), EC 3.5.4.9
   H2O + 5-10-Methenyltetrahydrofolate ⇌ H+ + 10-Formyltetrahydrofolate  (cytosol)
   Genes: k141_493_1353_538
   KEGG R01655; MetaNetX MNXR101748

4. 5,10-methylenetetrahydrofolate:NADP+ oxidoreductase, EC 1.5.1.5
   NADP + 5-10-Methylenetetrahydrofolate ⇌ NADPH + 5-10-Methenyltetrahydrofolate  (cytosol)
   Genes: k141_493_1353_538
   KEGG R01220; MetaNetX MNXR101749

5. pyruvate ferredoxin oxidoreductase, EC 1.2.7.1
   H+ + Acetyl-CoA + CO2 + 2 Reducedferredoxin ⇌ Pyruvate + CoA + 2 Oxidizedferredoxin  (cytosol)
   Genes: k141_700_6402_2998

Subsystem: reductive glycine pathway of autotrophic CO2 fixation